One subsystem of AGORA2 Streptococcus pneumoniae INV104, a genome-scale metabolic model of Streptococcus pneumoniae INV104, version 2.01: 18 reactions and 2 genes.

reaction | equation | compartment | EC | gene rule | PMID
Hydrolysis of L-alanyl-L-aspartate | L-alanyl-L-aspartate + Water ⇌ L-alanine + L-aspartate | cytosol | 3.4.11.23 | INV104_RS05430 or INV104_RS00945 | -
Hydrolysis of L-alanyl-L-glutamine | L-alanyl-L-glutamine + Water ⇌ L-alanine + L-glutamine | cytosol | 3.4.11.23 | INV104_RS05430 or INV104_RS00945 | -
Hydrolysis of L-alanyl-L-glutamate | L-alanyl-L-glutamate + Water ⇌ L-alanine + L-glutamate | cytosol | 3.4.11.23 | INV104_RS05430 or INV104_RS00945 | -
Hydrolysis of L-alanylglycine | L-alanylglycine + Water ⇌ L-alanine + Glycine | cytosol | 3.4.11.23 | INV104_RS05430 or INV104_RS00945 | -
Hydrolysis of L-alanyl-L-histidine | L-alanyl-L-histidine + Water ⇌ L-alanine + L-histidine | cytosol | 3.4.11.23 | INV104_RS05430 or INV104_RS00945 | -
Hydrolysis of L-alanyl-L-leucine | L-alanyl-L-leucine + Water ⇌ L-alanine + L-leucine | cytosol | 3.4.11.23 | INV104_RS05430 or INV104_RS00945 | -
Hydrolysis of L-alanyl-L-threonine | L-alanyl-L-threonine + Water ⇌ L-alanine + L-threonine | cytosol | 3.4.11.23 | INV104_RS05430 or INV104_RS00945 | -
Hydrolysis of L-methionyl-L-alanine | Water + L-methionyl-L-alanine ⇌ L-alanine + L-methionine | cytosol | 3.4.11.23 | INV104_RS05430 or INV104_RS00945 | -
Hydrolysis of Glycyl-L-methionine | Glycyl-L-methionine + Water ⇌ Glycine + L-methionine | cytosol | 3.4.11.23 | INV104_RS05430 or INV104_RS00945 | -
Hydrolysis of Glycyl-L-asparagine | Glycyl-L-asparagine + Water ⇌ L-asparagine + Glycine | cytosol | 3.4.11.23 | INV104_RS05430 or INV104_RS00945 | -
Hydrolysis of Glycyl-L-aspartate | Glycyl-L-aspartate + Water ⇌ L-aspartate + Glycine | cytosol | 3.4.11.23 | INV104_RS05430 or INV104_RS00945 | -
Hydrolysis of Glycyl-L-glutamine | Glycyl-L-glutamine + Water ⇌ L-glutamine + Glycine | cytosol | 3.4.11.23 | INV104_RS05430 or INV104_RS00945 | -
Hydrolysis of Glycyl-L-glutamate | Glycyl-L-glutamate + Water ⇌ L-glutamate + Glycine | cytosol | 3.4.11.23 | INV104_RS05430 or INV104_RS00945 | -
Hydrolysis of Glycylleucine | Glycylleucine + Water ⇌ Glycine + L-leucine | cytosol | 3.4.11.2 | INV104_RS05430 or INV104_RS00945 | -
Hydrolysis of Glycylphenylalanine | Glycylphenylalanine + Water ⇌ Glycine + L-phenylalanine | cytosol | 3.4.11.2 | INV104_RS05430 or INV104_RS00945 | -
Hydrolysis of Prolylglycine | Glycylproline + Water ⇌ Glycine + L-proline | cytosol | 3.4.13.18 | INV104_RS05430 or INV104_RS00945 | -
Hydrolysis of Glycyl-L-tyrosine | Glycyl-L-tyrosine + Water ⇌ Glycine + L-tyrosine | cytosol | 3.4.11.23 | INV104_RS05430 or INV104_RS00945 | -
Gly-Cys aminopeptidase | Gly-Cys + Water → L-cysteine + Glycine | cytosol | - | INV104_RS05430 or INV104_RS00945 | -

Subsystem: Peptide metabolism